Histidine metabolism in Azotobacter vinelandii (strain DJ / ATCC BAA-1303)
Subsystem of Path2Models BMID000000141677, a genome-scale metabolic model of Azotobacter vinelandii (strain DJ / ATCC BAA-1303). It holds 21 reactions and 38 genes.
The model assigns no subsystems; reactions are grouped by the KEGG pathway of their KEGG reaction, so a group may be only a fragment of its pathway. Arrows are two-way because the pipeline did not curate directions.

- H(+) + H2O + 4-Imidazolone-5-propanoate ⇌ H(+) + N-formimidoyl-L-glutamate(1-) in the intracellular. 4-imidazolone-5-propanoate amidohydrolase (EC 3.5.2.7), encoded by Avin_26160 or MetaCyc_GJ0M_2617_MONOMER.
- H2O + N-formimidoyl-L-glutamate(1-) ⇌ N-formyl-L-glutamate(2-) + NH4(+) in the intracellular. N-Formimino-L-glutamate iminohydrolase (EC 3.5.3.13), encoded by Avin_26300 or MetaCyc_GJ0M_2631_MONOMER.
- formate + L-glutamate ⇌ N-formyl-L-glutamate(2-) + H2O in the intracellular. N-Formyl-L-glutamate amidohydrolase (EC 3.5.1.68), encoded by MetaCyc_GJ0M_2616_MONOMER.
- NH4(+) + trans-urocanate ⇌ L-histidine zwitterion in the intracellular. L-histidine ammonia-lyase (urocanate-forming) (EC 4.3.1.3), encoded by Avin_26290 or MetaCyc_GJ0M_2630_MONOMER.
- H2O + L-histidinal + NAD(+) ⇌ 2 H(+) + NADH(2-) + L-histidine zwitterion in the intracellular. L-histidinal:NAD+ oxidoreductase (EC 1.1.1.23), encoded by Avin_12930 or MetaCyc_GJ0M_1292_MONOMER.
- 2 H(+) + NADH(2-) + imidazole-4-acetate ⇌ imidazole-4-acetaldehyde + H2O + NAD(+) in the intracellular. Imidazole acetaldehyde:NAD+ oxidoreductase (EC 1.2.1.3), encoded by Avin_08000 or MetaCyc_GJ0M_519_MONOMER or MetaCyc_GJ0M_807_MONOMER or MetaCyc_GJ0M_2204_MONOMER or MetaCyc_GJ0M_4804_MONOMER.
- H(+) + NADH(2-) + L-histidinal ⇌ L-histidinol(1+) + NAD(+) in the intracellular. L-Histidinol:NAD+ oxidoreductase (EC 1.1.1.23), encoded by Avin_12930 or MetaCyc_GJ0M_1292_MONOMER.
- L-histidinol(1+) + phosphate ⇌ L-histidinol phosphate(1-) + H2O in the intracellular. L-Histidinol-phosphate phosphohydrolase (EC 3.1.3.15), encoded by MetaCyc_GJ0M_460_MONOMER.
- 3-(imidazol-4-yl)-2-oxopropyl phosphate(2-) + L-glutamate ⇌ L-histidinol phosphate(1-) + 2-oxoglutarate in the intracellular. 5-Amino-2-oxopentanoate:2-oxoglutarate aminotransferase (EC 2.6.1.9), encoded by Avin_12940 or Avin_15840 or MetaCyc_GJ0M_1293_MONOMER or MetaCyc_GJ0M_1588_MONOMER.
- H(+) + H2O + 4-oxoglutaramate ⇌ H(+) + NH4(+) + 2-oxoglutarate in the intracellular. R00270, no gene assigned.
- H2O + N(tele)-methylhistaminium + dioxygen ⇌ NH4(+) + hydrogen peroxide + 1-methylimidazole-4-acetaldehyde in the intracellular. N-Methylhistamine:oxygen oxidoreductase (deaminating) (copper-containing) (EC 1.4.3.4), encoded by Avin_03220.
- H2O + N-formimidoyl-L-glutamate(1-) ⇌ formamide + L-glutamate in the intracellular. N-Formimino-L-glutamate formiminohydrolase (EC 3.5.3.8), encoded by Avin_26150.
- H(+) + D-erythro-1-(imidazol-4-yl)glycerol 3-phosphate(2-) + 5-amino-1-(5-phospho-D-ribosyl)imidazole-4-carboxamide(2-) + L-glutamate ⇌ 5-[(5-phospho-1-deoxy-D-ribulos-1-ylimino)methylamino]-1-(5-phospho-D-ribosyl)imidazole-4-carboxamide + L-glutamine zwitterion in the intracellular. R04558 (EC 2.4.2.-, 4.1.3.-), encoded by Avin_04630 or Avin_04600 or MetaCyc_GJ0M_461_MONOMER or MetaCyc_GJ0M_464_MONOMER.
- 1-(5-phospho-D-ribosyl)-5-[(5-phospho-D-ribosylamino)methylideneamino]imidazole-4-carboxamide(4-) ⇌ 5-[(5-phospho-1-deoxy-D-ribulos-1-ylimino)methylamino]-1-(5-phospho-D-ribosyl)imidazole-4-carboxamide in the intracellular. N-(5'-Phospho-D-ribosylformimino)-5-amino-1- (5''-phospho-D-ribosyl)-4-imidazolecarboxamide ketol-isomerase (EC 5.3.1.16), encoded by Avin_04620 or MetaCyc_GJ0M_463_MONOMER.
- L-glutamate + 5-formimidoyltetrahydrofolate(2-) ⇌ N-formimidoyl-L-glutamate(1-) + (6S)-5,6,7,8-tetrahydrofolate in the intracellular. 5-Formiminotetrahydrofolate:L-glutamate N-formiminotransferase (EC 2.1.2.5, 4.3.1.4), encoded by Avin_26150.
- H(+) + 4-Imidazolone-5-propanoate ⇌ H(+) + H2O + trans-urocanate in the intracellular. 4,5-Dihydro-4-oxo-5-imidazolepropanoate hydro-lyase (EC 4.2.1.49), encoded by Avin_26180 or MetaCyc_GJ0M_2619_MONOMER.
- ATP + 5-phosphoribosyl diphosphate ⇌ diphosphate(3-) + 1-(5-phospho-D-ribosyl)-ATP in the intracellular. 1-(5-phospho-D-ribosyl)-ATP:diphosphate phospho-alpha-D-ribosyl-transferase (EC 2.4.2.17), encoded by Avin_07590 or Avin_12920 or MetaCyc_GJ0M_762_MONOMER or MetaCyc_GJ0M_1291_MONOMER.
- H(+) + diphosphate(3-) + 1-(5-phosphoribosyl)-5'-AMP ⇌ 1-(5-phospho-D-ribosyl)-ATP + H2O in the intracellular. Phosphoribosyl-ATP pyrophosphohydrolase (EC 3.6.1.31), encoded by Avin_45450 or MetaCyc_GJ0M_4543_MONOMER.
- 3-(imidazol-4-yl)-2-oxopropyl phosphate(2-) + H2O ⇌ D-erythro-1-(imidazol-4-yl)glycerol 3-phosphate(2-) in the intracellular. D-erythro-1-(Imidazol-4-yl)glycerol 3-phosphate hydro-lyase (EC 4.2.1.19), encoded by Avin_04590 or MetaCyc_GJ0M_460_MONOMER.
- 1-(5-phospho-D-ribosyl)-5-[(5-phospho-D-ribosylamino)methylideneamino]imidazole-4-carboxamide(4-) ⇌ 1-(5-phosphoribosyl)-5'-AMP + H2O in the intracellular. 1-(5-phospho-D-ribosyl)-AMP 1,6-hydrolase (EC 3.5.4.19), encoded by Avin_45440 or MetaCyc_GJ0M_4542_MONOMER.
- H(+) + H2O + 4-Imidazolone-5-propanoate ⇌ H(+) + formyl-isoglutamine in the intracellular. R04282, no gene assigned.